One subsystem of 1506471.0 (lanl/friendlyNets), a genome-scale metabolic model of Dakarella massiliensis: 3 reactions and 2 genes.
The model file names no subsystems; reactions are grouped by the subsystem or pathway that their identifiers have in BiGG, VMH, KEGG or MetaCyc, so a group may be only a fragment of its pathway.

- D-fructose-1,6-bisphosphate + H2O => D-fructose-6-phosphate + Phosphate in the cytosol. D-Fructose-1,6-bisphosphate 1-phosphohydrolase (EC 3.1.3.11), encoded by WP_022443206.1.
- D-fructose-1,6-bisphosphate <=> Glycerone-phosphate + Glyceraldehyde3-phosphate in the cytosol. D-fructose-1,6-bisphosphate D-glyceraldehyde-3-phosphate-lyase (glycerone-phosphate-forming) (EC 4.1.2.13), encoded by WP_022443191.1.
- Formaldehyde + GSH <=> S-(Hydroxymethyl)glutathione in the cytosol. S-(hydroxymethyl)glutathione synthase (EC 4.4.1.22), no gene assigned.

Genes: WP_022443206.1, WP_022443191.1

Subsystem: Methane metabolism